Starch and sucrose metabolism in Blautia nov ERR2230110
Subsystem of AGORA2 Blautia nov ERR2230110, a genome-scale metabolic model of Blautia nov ERR2230110, version 2.01. It holds 20 reactions and 17 genes.

1. 1,4-beta-D-Glucan glucohydrolase (BGLA), EC 3.2.1.21
   cellobiose + H2O -> 2 D-glucose  (cytosol)
   Genes: ERR2230110.contigs.RAST.CDS.1218 or ERR2230110.contigs.RAST.CDS.456 or ERR2230110.contigs.RAST.CDS.1219 or ERR2230110.contigs.RAST.CDS.882 or ERR2230110.contigs.RAST.CDS.746 or ERR2230110.contigs.RAST.CDS.2543
   MetaNetX MNXR6106

2. beta-glucosidase (methyl-alpha-D-glucoside) (MADGBG), EC 3.2.1.21
   H2O + alpha-Methyl-D-glucoside <-> D-glucose + methanol  (cytosol)
   Genes: ERR2230110.contigs.RAST.CDS.1219 or ERR2230110.contigs.RAST.CDS.882 or ERR2230110.contigs.RAST.CDS.456 or ERR2230110.contigs.RAST.CDS.1218 or ERR2230110.contigs.RAST.CDS.746 or ERR2230110.contigs.RAST.CDS.2543
   MetaNetX MNXR94312

3. beta-glucosidase (MBDGBG), EC 3.2.1.21
   H2O + beta-Methylglucoside <-> D-glucose + methanol  (cytosol)
   Genes: ERR2230110.contigs.RAST.CDS.456 or ERR2230110.contigs.RAST.CDS.1218 or ERR2230110.contigs.RAST.CDS.882 or ERR2230110.contigs.RAST.CDS.1219 or ERR2230110.contigs.RAST.CDS.2543 or ERR2230110.contigs.RAST.CDS.746
   MetaNetX MNXR94313

4. Maltodextrin glucosidase (dextrin) (DEXTRINASE), EC 3.2.1.20
   Dextrin + 5 H2O -> 6 D-glucose  (cytosol)
   Genes: ERR2230110.contigs.RAST.CDS.2169
   MetaNetX MNXR94314

5. beta-fructofuranosidase (FFSD), EC 3.2.1.26
   H2O + Sucrose 6-phosphate -> D-Fructose + D-Glucose 6-phosphate  (cytosol)
   Genes: ERR2230110.contigs.RAST.CDS.2315 or ERR2230110.contigs.RAST.CDS.531
   MetaNetX MNXR82862

6. glycogen synthase (ADPGlc) (GLCS1), EC 2.4.1.21
   ADP alpha-D-glucoside(2-) -> ADP + Glycogen + H+  (cytosol)
   Genes: ERR2230110.contigs.RAST.CDS.2581
   MetaNetX MNXR80378

7. glycogen phosphorylase (GLCP)
   Glycogen + phosphate -> D-Glucose 1-phosphate  (cytosol)
   Genes: ERR2230110.contigs.RAST.CDS.1786 or ERR2230110.contigs.RAST.CDS.1110
   MetaNetX MNXR93939

8. Glucose-1-phosphate cytidylyltransferase (EC 2.7.7.33) (G1PCT)
   CTP + D-Glucose 1-phosphate + H+ <-> CDPglucose + Diphosphate  (cytosol)
   Genes: ERR2230110.contigs.RAST.CDS.1304
   MetaNetX MNXR71287

9. Isomaltose 6-alpha-D-glucanohydrolase (ISOMALT), EC 3.2.1.10
   H2O + Isomaltose, Brachiose -> 2 D-glucose  (cytosol)
   Genes: ERR2230110.contigs.RAST.CDS.2169
   MetaNetX MNXR93734

10. Amylomaltase (maltotriose) (AMALT1), EC 2.4.1.25
   Maltose + maltotriose -> D-glucose + Maltotetraose  (cytosol)
   Genes: ERR2230110.contigs.RAST.CDS.2717 or ERR2230110.contigs.RAST.CDS.355
   MetaNetX MNXR94163

11. Amylomaltase (maltotetraose) (AMALT2), EC 2.4.1.25
   Maltose + Maltotetraose -> D-glucose + maltopentaose  (cytosol)
   Genes: ERR2230110.contigs.RAST.CDS.355 or ERR2230110.contigs.RAST.CDS.2717
   MetaNetX MNXR94164

12. Amylomaltase (maltopentaose) (AMALT3), EC 2.4.1.25
   Maltose + maltopentaose -> D-glucose + Maltohexaose  (cytosol)
   Genes: ERR2230110.contigs.RAST.CDS.2717 or ERR2230110.contigs.RAST.CDS.355
   MetaNetX MNXR94165

13. Amylomaltase (maltohexaose) (AMALT4), EC 2.4.1.25
   Maltose + Maltohexaose -> D-glucose + maltoheptaose  (cytosol)
   Genes: ERR2230110.contigs.RAST.CDS.2717 or ERR2230110.contigs.RAST.CDS.355
   MetaNetX MNXR94166

14. Maltodextrin glucosidase (maltoheptaose) (MLTG5), EC 3.2.1.1
   H2O + maltoheptaose -> D-glucose + Maltohexaose  (cytosol)
   Genes: ERR2230110.contigs.RAST.CDS.2169
   MetaNetX MNXR94230

15. Maltodextrin glucosidase (maltohexaose) (MLTG4), EC 3.2.1.1
   H2O + Maltohexaose -> D-glucose + maltopentaose  (cytosol)
   Genes: ERR2230110.contigs.RAST.CDS.2169
   MetaNetX MNXR94229

16. Maltodextrin glucosidase (maltopentaose) (MLTG3), EC 3.2.1.1
   H2O + maltopentaose -> D-glucose + Maltotetraose  (cytosol)
   Genes: ERR2230110.contigs.RAST.CDS.2169
   MetaNetX MNXR93798

17. Maltodextrin glucosidase (maltotetraose) (MLTG2), EC 3.2.1.1
   H2O + Maltotetraose -> D-glucose + maltotriose  (cytosol)
   Genes: ERR2230110.contigs.RAST.CDS.2169
   MetaNetX MNXR94228

18. Maltodextrin Glucosidase (Maltotriose) (MLTG1), EC 3.2.1.20
   H2O + maltotriose -> D-glucose + Maltose  (cytosol)
   Genes: ERR2230110.contigs.RAST.CDS.2169
   MetaNetX MNXR101619

19. Alpha-Glucosidase (MALT), EC 3.2.1.20
   H2O + Maltose -> 2 D-glucose  (cytosol)
   Genes: ERR2230110.contigs.RAST.CDS.2169 or ERR2230110.contigs.RAST.CDS.2168
   KEGG R00028; MetaNetX MNXR101350

20. maltose O-acetyltransferase (MALTATr), EC 2.3.1.79
   Acetyl-CoA + Maltose <-> Acetyl-maltose + CoA  (cytosol)
   Genes: ERR2230110.contigs.RAST.CDS.1043
   MetaNetX MNXR3392